Beta oxidation of even-chain fatty acids (mitochondrial) in Homo sapiens (part 1 of 3)
Subsystem of ecModel_batch (SysBioChalmers/EnzymeConstrained_humanModels), a genome-scale metabolic model of Homo sapiens. It holds 421 reactions and 13 genes.

1. (arm)
   docosanoyl-CoA + FAD -> pmet_HMR_3107  (mitochondria)
   Genes: ACADVL or ACADL or ACADM or ACAD9

2. (No1)
   6.825e-06 prot_P49748 [extracellular] + pmet_HMR_3107 [mitochondria] -> (2E)-docosenoyl-CoA [mitochondria] + FADH2 [mitochondria]
   Genes: ACADVL

3. (arm)
   (2E)-docosenoyl-CoA + H2O -> pmet_HMR_3108  (mitochondria)
   Genes: HADHA or EHHADH or ECHS1

4. (No1)
   2.3837e-06 prot_P40939 [extracellular] + pmet_HMR_3108 [mitochondria] -> 3-hydroxydocosanoyl-CoA [mitochondria]
   Genes: HADHA

5. (arm)
   3-hydroxydocosanoyl-CoA + NAD+ -> pmet_HMR_3109  (mitochondria)
   Genes: HSD17B10 or HADHA or HADH

6. (No1)
   1.5288e-07 prot_Q99714 [extracellular] + pmet_HMR_3109 [mitochondria] -> 3-oxodocosanoyl-CoA [mitochondria] + H+ [mitochondria] + NADH [mitochondria]
   Genes: HSD17B10

7. (arm)
   3-oxodocosanoyl-CoA + CoA -> pmet_HMR_3110  (mitochondria)
   Genes: HADHA or HADHB or ACAA2

8. (No1)
   2.3837e-06 prot_P40939 [extracellular] + pmet_HMR_3110 [mitochondria] -> acetyl-CoA [mitochondria] + eicosanoyl-CoA [mitochondria]
   Genes: HADHA

9. (arm)
   eicosanoyl-CoA + FAD -> pmet_HMR_3111  (mitochondria)
   Genes: ACADVL or ACADL or ACADM or ACAD9

10. (No1)
   6.825e-06 prot_P49748 [extracellular] + pmet_HMR_3111 [mitochondria] -> (2E)-eicosenoyl-CoA [mitochondria] + FADH2 [mitochondria]
   Genes: ACADVL

11. (arm)
   (2E)-eicosenoyl-CoA + H2O -> pmet_HMR_3112  (mitochondria)
   Genes: HADHA or EHHADH or ECHS1

12. (No1)
   2.3837e-06 prot_P40939 [extracellular] + pmet_HMR_3112 [mitochondria] -> 3-hydroxyeicosanoyl-CoA [mitochondria]
   Genes: HADHA

13. (arm)
   3-hydroxyeicosanoyl-CoA + NAD+ -> pmet_HMR_3113  (mitochondria)
   Genes: HSD17B10 or HADHA or HADH

14. (No1)
   1.5288e-07 prot_Q99714 [extracellular] + pmet_HMR_3113 [mitochondria] -> 3-oxoeicosanoyl-CoA [mitochondria] + H+ [mitochondria] + NADH [mitochondria]
   Genes: HSD17B10

15. (arm)
   3-oxoeicosanoyl-CoA + CoA -> pmet_HMR_3114  (mitochondria)
   Genes: HADHA or HADHB or ACAA2

16. (No1)
   2.3837e-06 prot_P40939 [extracellular] + pmet_HMR_3114 [mitochondria] -> acetyl-CoA [mitochondria] + stearoyl-CoA [mitochondria]
   Genes: HADHA

17. (arm)
   FAD + stearoyl-CoA -> pmet_HMR_3115  (mitochondria)
   Genes: ACADVL or ACADL or ACADM or ACAD9

18. (No1)
   6.825e-06 prot_P49748 [extracellular] + pmet_HMR_3115 [mitochondria] -> (2E)-octadecenoyl-CoA [mitochondria] + FADH2 [mitochondria]
   Genes: ACADVL

19. (arm)
   (2E)-octadecenoyl-CoA + H2O -> pmet_HMR_3116  (mitochondria)
   Genes: HADHA or EHHADH or ECHS1

20. (No1)
   2.3837e-06 prot_P40939 [extracellular] + pmet_HMR_3116 [mitochondria] -> 3-hydroxyoctadecanoyl-CoA [mitochondria]
   Genes: HADHA

21. (arm)
   3-hydroxyoctadecanoyl-CoA + NAD+ -> pmet_HMR_3117  (mitochondria)
   Genes: HSD17B10 or HADHA or HADH

22. (No1)
   1.5288e-07 prot_Q99714 [extracellular] + pmet_HMR_3117 [mitochondria] -> 3-oxooctadecanoyl-CoA [mitochondria] + H+ [mitochondria] + NADH [mitochondria]
   Genes: HSD17B10

23. (arm)
   3-oxooctadecanoyl-CoA + CoA -> pmet_HMR_3118  (mitochondria)
   Genes: HADHA or HADHB or ACAA2

24. (No1)
   2.3837e-06 prot_P40939 [extracellular] + pmet_HMR_3118 [mitochondria] -> acetyl-CoA [mitochondria] + palmitoyl-CoA [mitochondria]
   Genes: HADHA

25. (arm)
   FAD + palmitoyl-CoA -> pmet_HMR_3121  (mitochondria)
   Genes: ACADVL or ACADL or ACADM or ACAD9

26. (No1)
   0.00012801 prot_P49748 [extracellular] + pmet_HMR_3121 [mitochondria] -> (2E)-hexadecenoyl-CoA [mitochondria] + FADH2 [mitochondria]
   Genes: ACADVL

27. (arm)
   (2E)-hexadecenoyl-CoA + H2O -> pmet_HMR_3122  (mitochondria)
   Genes: HADHA or EHHADH or ECHS1

28. (No1)
   2.3837e-06 prot_P40939 [extracellular] + pmet_HMR_3122 [mitochondria] -> (S)-3-hydroxyhexadecanoyl-CoA [mitochondria]
   Genes: HADHA

29. (arm)
   (S)-3-hydroxyhexadecanoyl-CoA + NAD+ -> pmet_HMR_3123  (mitochondria)
   Genes: HSD17B10 or HADHA or HADH

30. (No1)
   1.5288e-07 prot_Q99714 [extracellular] + pmet_HMR_3123 [mitochondria] -> 3-oxopalmitoyl-CoA [mitochondria] + H+ [mitochondria] + NADH [mitochondria]
   Genes: HSD17B10

31. (arm)
   3-oxopalmitoyl-CoA + CoA -> pmet_HMR_3125  (mitochondria)
   Genes: HADHA or HADHB or ACAA2

32. (No1)
   2.3837e-06 prot_P40939 [extracellular] + pmet_HMR_3125 [mitochondria] -> acetyl-CoA [mitochondria] + myristoyl-CoA [mitochondria]
   Genes: HADHA

33. (arm)
   FAD + myristoyl-CoA -> pmet_HMR_3128  (mitochondria)
   Genes: ACADVL or ACADL or ACADM or ACAD9

34. (No1)
   6.825e-06 prot_P49748 [extracellular] + pmet_HMR_3128 [mitochondria] -> (2E)-tetradecenoyl-CoA [mitochondria] + FADH2 [mitochondria]
   Genes: ACADVL

35. (arm)
   (2E)-tetradecenoyl-CoA + H2O -> pmet_HMR_3129  (mitochondria)
   Genes: HADHA or EHHADH or ECHS1

36. (No1)
   2.3837e-06 prot_P40939 [extracellular] + pmet_HMR_3129 [mitochondria] -> (S)-3-hydroxytetradecanoyl-CoA [mitochondria]
   Genes: HADHA

37. (arm)
   (S)-3-hydroxytetradecanoyl-CoA + NAD+ -> pmet_HMR_3130  (mitochondria)
   Genes: HSD17B10 or HADHA or HADH

38. (No1)
   1.5288e-07 prot_Q99714 [extracellular] + pmet_HMR_3130 [mitochondria] -> 3-oxotetradecanoyl-CoA [mitochondria] + H+ [mitochondria] + NADH [mitochondria]
   Genes: HSD17B10

39. (arm)
   3-oxotetradecanoyl-CoA + CoA -> pmet_HMR_3132  (mitochondria)
   Genes: HADHA or HADHB or ACAA2

40. (No1)
   2.3837e-06 prot_P40939 [extracellular] + pmet_HMR_3132 [mitochondria] -> acetyl-CoA [mitochondria] + lauroyl-CoA [mitochondria]
   Genes: HADHA

41. (arm)
   FAD + lauroyl-CoA -> pmet_HMR_3135  (mitochondria)
   Genes: ACADVL or ACADL or ACADM or ACAD9

42. (No1)
   6.825e-06 prot_P49748 [extracellular] + pmet_HMR_3135 [mitochondria] -> (2E)-dodecenoyl-CoA [mitochondria] + FADH2 [mitochondria]
   Genes: ACADVL

43. (arm)
   (2E)-dodecenoyl-CoA + H2O -> pmet_HMR_3136  (mitochondria)
   Genes: HADHA or EHHADH or ECHS1

44. (No1)
   2.3837e-06 prot_P40939 [extracellular] + pmet_HMR_3136 [mitochondria] -> (S)-3-hydroxydodecanoyl-CoA [mitochondria]
   Genes: HADHA

45. (arm)
   (S)-3-hydroxydodecanoyl-CoA + NAD+ -> pmet_HMR_3137  (mitochondria)
   Genes: HSD17B10 or HADHA or HADH

46. (No1)
   1.5288e-07 prot_Q99714 [extracellular] + pmet_HMR_3137 [mitochondria] -> 3-oxododecanoyl-CoA [mitochondria] + H+ [mitochondria] + NADH [mitochondria]
   Genes: HSD17B10

47. (arm)
   3-oxododecanoyl-CoA + CoA -> pmet_HMR_3139  (mitochondria)
   Genes: HADHA or HADHB or ACAA2

48. (No1)
   2.3837e-06 prot_P40939 [extracellular] + pmet_HMR_3139 [mitochondria] -> acetyl-CoA [mitochondria] + decanoyl-CoA [mitochondria]
   Genes: HADHA

49. (arm)
   decanoyl-CoA + FAD -> pmet_HMR_3142  (mitochondria)
   Genes: ACADM or ACAD9

50. (No1)
   2.3742e-05 prot_P11310 [extracellular] + pmet_HMR_3142 [mitochondria] -> (2E)-decenoyl-CoA [mitochondria] + FADH2 [mitochondria]
   Genes: ACADM

51. (arm)
   (2E)-decenoyl-CoA + H2O -> pmet_HMR_3143  (mitochondria)
   Genes: HADHA or EHHADH or ECHS1

52. (No1)
   2.3837e-06 prot_P40939 [extracellular] + pmet_HMR_3143 [mitochondria] -> (S)-hydroxydecanoyl-CoA [mitochondria]
   Genes: HADHA

53. (arm)
   (S)-hydroxydecanoyl-CoA + NAD+ -> pmet_HMR_3144  (mitochondria)
   Genes: HSD17B10 or HADHA or HADH

54. (No1)
   1.5288e-07 prot_Q99714 [extracellular] + pmet_HMR_3144 [mitochondria] -> 3-oxodecanoyl-CoA [mitochondria] + H+ [mitochondria] + NADH [mitochondria]
   Genes: HSD17B10

55. (arm)
   3-oxodecanoyl-CoA + CoA -> pmet_HMR_3146  (mitochondria)
   Genes: HADHA or HADHB or ACAA2

56. (No1)
   2.3837e-06 prot_P40939 [extracellular] + pmet_HMR_3146 [mitochondria] -> acetyl-CoA [mitochondria] + octanoyl-CoA [mitochondria]
   Genes: HADHA

57. (arm)
   FAD + octanoyl-CoA -> pmet_HMR_3149  (mitochondria)
   Genes: ACADM or ACAD9

58. (No1)
   1.4468e-05 prot_P11310 [extracellular] + pmet_HMR_3149 [mitochondria] -> (2E)-octenoyl-CoA [mitochondria] + FADH2 [mitochondria]
   Genes: ACADM

59. (arm)
   (2E)-octenoyl-CoA + H2O -> pmet_HMR_3150  (mitochondria)
   Genes: HADHA or EHHADH or ECHS1

60. (No1)
   2.3837e-06 prot_P40939 [extracellular] + pmet_HMR_3150 [mitochondria] -> (S)-hydroxyoctanoyl-CoA [mitochondria]
   Genes: HADHA

61. (arm)
   (S)-hydroxyoctanoyl-CoA + NAD+ -> pmet_HMR_3151  (mitochondria)
   Genes: HSD17B10 or HADHA or HADH

62. (No1)
   1.5288e-07 prot_Q99714 [extracellular] + pmet_HMR_3151 [mitochondria] -> 3-oxooctanoyl-CoA [mitochondria] + H+ [mitochondria] + NADH [mitochondria]
   Genes: HSD17B10

63. (arm)
   3-oxooctanoyl-CoA + CoA -> pmet_HMR_3153  (mitochondria)
   Genes: HADHA or HADHB or ACAA2

64. (No1)
   2.3837e-06 prot_P40939 [extracellular] + pmet_HMR_3153 [mitochondria] -> acetyl-CoA [mitochondria] + hexanoyl-CoA [mitochondria]
   Genes: HADHA

65. (No1)
   FAD [mitochondria] + hexanoyl-CoA [mitochondria] + 1.6534e-05 prot_P45954 [extracellular] -> (2E)-hexenoyl-CoA [mitochondria] + FADH2 [mitochondria]
   Genes: ACADSB

66. (arm)
   (2E)-hexenoyl-CoA + H2O -> pmet_HMR_3157  (mitochondria)
   Genes: HADHA or EHHADH or ECHS1

67. (No1)
   2.3837e-06 prot_P40939 [extracellular] + pmet_HMR_3157 [mitochondria] -> (S)-hydroxyhexanoyl-CoA [mitochondria]
   Genes: HADHA

68. (arm)
   (S)-hydroxyhexanoyl-CoA + NAD+ -> pmet_HMR_3158  (mitochondria)
   Genes: HSD17B10 or HADHA or HADH

69. (No1)
   1.5288e-07 prot_Q99714 [extracellular] + pmet_HMR_3158 [mitochondria] -> 3-oxohexanoyl-CoA [mitochondria] + H+ [mitochondria] + NADH [mitochondria]
   Genes: HSD17B10

70. (arm)
   3-oxohexanoyl-CoA + CoA -> pmet_HMR_3160  (mitochondria)
   Genes: HADHA or HADHB or ACAA2

71. (No1)
   2.3837e-06 prot_P40939 [extracellular] + pmet_HMR_3160 [mitochondria] -> acetyl-CoA [mitochondria] + butyryl-CoA [mitochondria]
   Genes: HADHA

72. (No2)
   1.8769e-05 prot_P55084 [extracellular] + pmet_HMR_3160 [mitochondria] -> acetyl-CoA [mitochondria] + butyryl-CoA [mitochondria]
   Genes: HADHB

73. (No3)
   1.8769e-05 prot_P42765 [extracellular] + pmet_HMR_3160 [mitochondria] -> acetyl-CoA [mitochondria] + butyryl-CoA [mitochondria]
   Genes: ACAA2

74. (No2)
   2.3837e-06 prot_P40939 [extracellular] + pmet_HMR_3158 [mitochondria] -> 3-oxohexanoyl-CoA [mitochondria] + H+ [mitochondria] + NADH [mitochondria]
   Genes: HADHA

75. (No3)
   1.5288e-07 prot_Q16836 [extracellular] + pmet_HMR_3158 [mitochondria] -> 3-oxohexanoyl-CoA [mitochondria] + H+ [mitochondria] + NADH [mitochondria]
   Genes: HADH

76. (No2)
   1.5288e-07 prot_Q08426 [extracellular] + pmet_HMR_3157 [mitochondria] -> (S)-hydroxyhexanoyl-CoA [mitochondria]
   Genes: EHHADH

77. (No3)
   4.9017e-08 prot_P30084 [extracellular] + pmet_HMR_3157 [mitochondria] -> (S)-hydroxyhexanoyl-CoA [mitochondria]
   Genes: ECHS1

78. (No2)
   1.8769e-05 prot_P55084 [extracellular] + pmet_HMR_3153 [mitochondria] -> acetyl-CoA [mitochondria] + hexanoyl-CoA [mitochondria]
   Genes: HADHB

79. (No3)
   1.8769e-05 prot_P42765 [extracellular] + pmet_HMR_3153 [mitochondria] -> acetyl-CoA [mitochondria] + hexanoyl-CoA [mitochondria]
   Genes: ACAA2

80. (No2)
   2.3837e-06 prot_P40939 [extracellular] + pmet_HMR_3151 [mitochondria] -> 3-oxooctanoyl-CoA [mitochondria] + H+ [mitochondria] + NADH [mitochondria]
   Genes: HADHA

81. (No3)
   1.5288e-07 prot_Q16836 [extracellular] + pmet_HMR_3151 [mitochondria] -> 3-oxooctanoyl-CoA [mitochondria] + H+ [mitochondria] + NADH [mitochondria]
   Genes: HADH

82. (No2)
   1.5288e-07 prot_Q08426 [extracellular] + pmet_HMR_3150 [mitochondria] -> (S)-hydroxyoctanoyl-CoA [mitochondria]
   Genes: EHHADH

83. (No3)
   4.9017e-08 prot_P30084 [extracellular] + pmet_HMR_3150 [mitochondria] -> (S)-hydroxyoctanoyl-CoA [mitochondria]
   Genes: ECHS1

84. (No2)
   2.8637e-08 prot_Q9H845 [extracellular] + pmet_HMR_3149 [mitochondria] -> (2E)-octenoyl-CoA [mitochondria] + FADH2 [mitochondria]
   Genes: ACAD9

85. (No2)
   1.8769e-05 prot_P55084 [extracellular] + pmet_HMR_3146 [mitochondria] -> acetyl-CoA [mitochondria] + octanoyl-CoA [mitochondria]
   Genes: HADHB

86. (No3)
   1.8769e-05 prot_P42765 [extracellular] + pmet_HMR_3146 [mitochondria] -> acetyl-CoA [mitochondria] + octanoyl-CoA [mitochondria]
   Genes: ACAA2

87. (No2)
   2.3837e-06 prot_P40939 [extracellular] + pmet_HMR_3144 [mitochondria] -> 3-oxodecanoyl-CoA [mitochondria] + H+ [mitochondria] + NADH [mitochondria]
   Genes: HADHA

88. (No3)
   1.5288e-07 prot_Q16836 [extracellular] + pmet_HMR_3144 [mitochondria] -> 3-oxodecanoyl-CoA [mitochondria] + H+ [mitochondria] + NADH [mitochondria]
   Genes: HADH

89. (No2)
   1.5288e-07 prot_Q08426 [extracellular] + pmet_HMR_3143 [mitochondria] -> (S)-hydroxydecanoyl-CoA [mitochondria]
   Genes: EHHADH

90. (No3)
   4.9017e-08 prot_P30084 [extracellular] + pmet_HMR_3143 [mitochondria] -> (S)-hydroxydecanoyl-CoA [mitochondria]
   Genes: ECHS1

91. (No2)
   2.8637e-08 prot_Q9H845 [extracellular] + pmet_HMR_3142 [mitochondria] -> (2E)-decenoyl-CoA [mitochondria] + FADH2 [mitochondria]
   Genes: ACAD9

92. (No2)
   1.8769e-05 prot_P55084 [extracellular] + pmet_HMR_3139 [mitochondria] -> acetyl-CoA [mitochondria] + decanoyl-CoA [mitochondria]
   Genes: HADHB

93. (No3)
   1.8769e-05 prot_P42765 [extracellular] + pmet_HMR_3139 [mitochondria] -> acetyl-CoA [mitochondria] + decanoyl-CoA [mitochondria]
   Genes: ACAA2

94. (No2)
   2.3837e-06 prot_P40939 [extracellular] + pmet_HMR_3137 [mitochondria] -> 3-oxododecanoyl-CoA [mitochondria] + H+ [mitochondria] + NADH [mitochondria]
   Genes: HADHA

95. (No3)
   1.5288e-07 prot_Q16836 [extracellular] + pmet_HMR_3137 [mitochondria] -> 3-oxododecanoyl-CoA [mitochondria] + H+ [mitochondria] + NADH [mitochondria]
   Genes: HADH

96. (No2)
   1.5288e-07 prot_Q08426 [extracellular] + pmet_HMR_3136 [mitochondria] -> (S)-3-hydroxydodecanoyl-CoA [mitochondria]
   Genes: EHHADH

97. (No3)
   4.9017e-08 prot_P30084 [extracellular] + pmet_HMR_3136 [mitochondria] -> (S)-3-hydroxydodecanoyl-CoA [mitochondria]
   Genes: ECHS1

98. (No2)
   0.00012346 prot_P28330 [extracellular] + pmet_HMR_3135 [mitochondria] -> (2E)-dodecenoyl-CoA [mitochondria] + FADH2 [mitochondria]
   Genes: ACADL

99. (No3)
   1.4468e-05 prot_P11310 [extracellular] + pmet_HMR_3135 [mitochondria] -> (2E)-dodecenoyl-CoA [mitochondria] + FADH2 [mitochondria]
   Genes: ACADM

100. (No4)
   2.8637e-08 prot_Q9H845 [extracellular] + pmet_HMR_3135 [mitochondria] -> (2E)-dodecenoyl-CoA [mitochondria] + FADH2 [mitochondria]
   Genes: ACAD9

101. (No2)
   1.8769e-05 prot_P55084 [extracellular] + pmet_HMR_3132 [mitochondria] -> acetyl-CoA [mitochondria] + lauroyl-CoA [mitochondria]
   Genes: HADHB

102. (No3)
   1.8769e-05 prot_P42765 [extracellular] + pmet_HMR_3132 [mitochondria] -> acetyl-CoA [mitochondria] + lauroyl-CoA [mitochondria]
   Genes: ACAA2

103. (No2)
   2.3837e-06 prot_P40939 [extracellular] + pmet_HMR_3130 [mitochondria] -> 3-oxotetradecanoyl-CoA [mitochondria] + H+ [mitochondria] + NADH [mitochondria]
   Genes: HADHA

104. (No3)
   1.5288e-07 prot_Q16836 [extracellular] + pmet_HMR_3130 [mitochondria] -> 3-oxotetradecanoyl-CoA [mitochondria] + H+ [mitochondria] + NADH [mitochondria]
   Genes: HADH

105. (No2)
   1.5288e-07 prot_Q08426 [extracellular] + pmet_HMR_3129 [mitochondria] -> (S)-3-hydroxytetradecanoyl-CoA [mitochondria]
   Genes: EHHADH

106. (No3)
   4.9017e-08 prot_P30084 [extracellular] + pmet_HMR_3129 [mitochondria] -> (S)-3-hydroxytetradecanoyl-CoA [mitochondria]
   Genes: ECHS1

107. (No2)
   0.00012346 prot_P28330 [extracellular] + pmet_HMR_3128 [mitochondria] -> (2E)-tetradecenoyl-CoA [mitochondria] + FADH2 [mitochondria]
   Genes: ACADL

108. (No3)
   1.4468e-05 prot_P11310 [extracellular] + pmet_HMR_3128 [mitochondria] -> (2E)-tetradecenoyl-CoA [mitochondria] + FADH2 [mitochondria]
   Genes: ACADM

109. (No4)
   2.8637e-08 prot_Q9H845 [extracellular] + pmet_HMR_3128 [mitochondria] -> (2E)-tetradecenoyl-CoA [mitochondria] + FADH2 [mitochondria]
   Genes: ACAD9

110. (No2)
   1.8769e-05 prot_P55084 [extracellular] + pmet_HMR_3125 [mitochondria] -> acetyl-CoA [mitochondria] + myristoyl-CoA [mitochondria]
   Genes: HADHB

111. (No3)
   1.8769e-05 prot_P42765 [extracellular] + pmet_HMR_3125 [mitochondria] -> acetyl-CoA [mitochondria] + myristoyl-CoA [mitochondria]
   Genes: ACAA2

112. (No2)
   2.3837e-06 prot_P40939 [extracellular] + pmet_HMR_3123 [mitochondria] -> 3-oxopalmitoyl-CoA [mitochondria] + H+ [mitochondria] + NADH [mitochondria]
   Genes: HADHA

113. (No3)
   1.5288e-07 prot_Q16836 [extracellular] + pmet_HMR_3123 [mitochondria] -> 3-oxopalmitoyl-CoA [mitochondria] + H+ [mitochondria] + NADH [mitochondria]
   Genes: HADH

114. (No2)
   1.5288e-07 prot_Q08426 [extracellular] + pmet_HMR_3122 [mitochondria] -> (S)-3-hydroxyhexadecanoyl-CoA [mitochondria]
   Genes: EHHADH

115. (No3)
   4.9017e-08 prot_P30084 [extracellular] + pmet_HMR_3122 [mitochondria] -> (S)-3-hydroxyhexadecanoyl-CoA [mitochondria]
   Genes: ECHS1

116. (No2)
   0.00012801 prot_P28330 [extracellular] + pmet_HMR_3121 [mitochondria] -> (2E)-hexadecenoyl-CoA [mitochondria] + FADH2 [mitochondria]
   Genes: ACADL

117. (No3)
   1.4468e-05 prot_P11310 [extracellular] + pmet_HMR_3121 [mitochondria] -> (2E)-hexadecenoyl-CoA [mitochondria] + FADH2 [mitochondria]
   Genes: ACADM

118. (No4)
   2.8637e-08 prot_Q9H845 [extracellular] + pmet_HMR_3121 [mitochondria] -> (2E)-hexadecenoyl-CoA [mitochondria] + FADH2 [mitochondria]
   Genes: ACAD9

119. (No2)
   1.8769e-05 prot_P55084 [extracellular] + pmet_HMR_3118 [mitochondria] -> acetyl-CoA [mitochondria] + palmitoyl-CoA [mitochondria]
   Genes: HADHB

120. (No3)
   1.8769e-05 prot_P42765 [extracellular] + pmet_HMR_3118 [mitochondria] -> acetyl-CoA [mitochondria] + palmitoyl-CoA [mitochondria]
   Genes: ACAA2

121. (No2)
   2.3837e-06 prot_P40939 [extracellular] + pmet_HMR_3117 [mitochondria] -> 3-oxooctadecanoyl-CoA [mitochondria] + H+ [mitochondria] + NADH [mitochondria]
   Genes: HADHA

122. (No3)
   1.5288e-07 prot_Q16836 [extracellular] + pmet_HMR_3117 [mitochondria] -> 3-oxooctadecanoyl-CoA [mitochondria] + H+ [mitochondria] + NADH [mitochondria]
   Genes: HADH

123. (No2)
   1.5288e-07 prot_Q08426 [extracellular] + pmet_HMR_3116 [mitochondria] -> 3-hydroxyoctadecanoyl-CoA [mitochondria]
   Genes: EHHADH

124. (No3)
   4.9017e-08 prot_P30084 [extracellular] + pmet_HMR_3116 [mitochondria] -> 3-hydroxyoctadecanoyl-CoA [mitochondria]
   Genes: ECHS1

125. (No2)
   0.00012346 prot_P28330 [extracellular] + pmet_HMR_3115 [mitochondria] -> (2E)-octadecenoyl-CoA [mitochondria] + FADH2 [mitochondria]
   Genes: ACADL

126. (No3)
   1.4468e-05 prot_P11310 [extracellular] + pmet_HMR_3115 [mitochondria] -> (2E)-octadecenoyl-CoA [mitochondria] + FADH2 [mitochondria]
   Genes: ACADM

127. (No4)
   2.8637e-08 prot_Q9H845 [extracellular] + pmet_HMR_3115 [mitochondria] -> (2E)-octadecenoyl-CoA [mitochondria] + FADH2 [mitochondria]
   Genes: ACAD9

128. (No2)
   1.8769e-05 prot_P55084 [extracellular] + pmet_HMR_3114 [mitochondria] -> acetyl-CoA [mitochondria] + stearoyl-CoA [mitochondria]
   Genes: HADHB

129. (No3)
   1.8769e-05 prot_P42765 [extracellular] + pmet_HMR_3114 [mitochondria] -> acetyl-CoA [mitochondria] + stearoyl-CoA [mitochondria]
   Genes: ACAA2

130. (No2)
   2.3837e-06 prot_P40939 [extracellular] + pmet_HMR_3113 [mitochondria] -> 3-oxoeicosanoyl-CoA [mitochondria] + H+ [mitochondria] + NADH [mitochondria]
   Genes: HADHA

131. (No3)
   1.5288e-07 prot_Q16836 [extracellular] + pmet_HMR_3113 [mitochondria] -> 3-oxoeicosanoyl-CoA [mitochondria] + H+ [mitochondria] + NADH [mitochondria]
   Genes: HADH

132. (No2)
   1.5288e-07 prot_Q08426 [extracellular] + pmet_HMR_3112 [mitochondria] -> 3-hydroxyeicosanoyl-CoA [mitochondria]
   Genes: EHHADH

133. (No3)
   4.9017e-08 prot_P30084 [extracellular] + pmet_HMR_3112 [mitochondria] -> 3-hydroxyeicosanoyl-CoA [mitochondria]
   Genes: ECHS1

134. (No2)
   0.00012346 prot_P28330 [extracellular] + pmet_HMR_3111 [mitochondria] -> (2E)-eicosenoyl-CoA [mitochondria] + FADH2 [mitochondria]
   Genes: ACADL

135. (No3)
   1.4468e-05 prot_P11310 [extracellular] + pmet_HMR_3111 [mitochondria] -> (2E)-eicosenoyl-CoA [mitochondria] + FADH2 [mitochondria]
   Genes: ACADM

136. (No4)
   2.8637e-08 prot_Q9H845 [extracellular] + pmet_HMR_3111 [mitochondria] -> (2E)-eicosenoyl-CoA [mitochondria] + FADH2 [mitochondria]
   Genes: ACAD9

137. (No2)
   1.8769e-05 prot_P55084 [extracellular] + pmet_HMR_3110 [mitochondria] -> acetyl-CoA [mitochondria] + eicosanoyl-CoA [mitochondria]
   Genes: HADHB

138. (No3)
   1.8769e-05 prot_P42765 [extracellular] + pmet_HMR_3110 [mitochondria] -> acetyl-CoA [mitochondria] + eicosanoyl-CoA [mitochondria]
   Genes: ACAA2

139. (No2)
   2.3837e-06 prot_P40939 [extracellular] + pmet_HMR_3109 [mitochondria] -> 3-oxodocosanoyl-CoA [mitochondria] + H+ [mitochondria] + NADH [mitochondria]
   Genes: HADHA

140. (No3)
   1.5288e-07 prot_Q16836 [extracellular] + pmet_HMR_3109 [mitochondria] -> 3-oxodocosanoyl-CoA [mitochondria] + H+ [mitochondria] + NADH [mitochondria]
   Genes: HADH

141. (No2)
   1.5288e-07 prot_Q08426 [extracellular] + pmet_HMR_3108 [mitochondria] -> 3-hydroxydocosanoyl-CoA [mitochondria]
   Genes: EHHADH

142. (No3)
   4.9017e-08 prot_P30084 [extracellular] + pmet_HMR_3108 [mitochondria] -> 3-hydroxydocosanoyl-CoA [mitochondria]
   Genes: ECHS1

143. (No2)
   0.00012346 prot_P28330 [extracellular] + pmet_HMR_3107 [mitochondria] -> (2E)-docosenoyl-CoA [mitochondria] + FADH2 [mitochondria]
   Genes: ACADL

144. (No3)
   1.4468e-05 prot_P11310 [extracellular] + pmet_HMR_3107 [mitochondria] -> (2E)-docosenoyl-CoA [mitochondria] + FADH2 [mitochondria]
   Genes: ACADM

145. (No4)
   2.8637e-08 prot_Q9H845 [extracellular] + pmet_HMR_3107 [mitochondria] -> (2E)-docosenoyl-CoA [mitochondria] + FADH2 [mitochondria]
   Genes: ACAD9

146. (arm)
   (9E)-tetradecenoyl-CoA + 6 CoA + 5 FAD + 6 H2O + 6 NAD+ -> pmet_HMR_3398  (mitochondria)
   Genes: ACAA1 or HSD17B10 or ACADVL or HADHA or ACADL or ACADM or ECHS1 or HADHB or HADH or ACAA2 or ACAD9

147. (No1)
   1.8769e-05 prot_P09110 [extracellular] + pmet_HMR_3398 [mitochondria] -> 7 acetyl-CoA [mitochondria] + 5 FADH2 [mitochondria] + 6 H+ [mitochondria] + 6 NADH [mitochondria]
   Genes: ACAA1

148. (No2)
   9.1726e-07 prot_Q99714 [extracellular] + pmet_HMR_3398 [mitochondria] -> 7 acetyl-CoA [mitochondria] + 5 FADH2 [mitochondria] + 6 H+ [mitochondria] + 6 NADH [mitochondria]
   Genes: HSD17B10

149. (No3)
   6.825e-06 prot_P49748 [extracellular] + pmet_HMR_3398 [mitochondria] -> 7 acetyl-CoA [mitochondria] + 5 FADH2 [mitochondria] + 6 H+ [mitochondria] + 6 NADH [mitochondria]
   Genes: ACADVL

150. (No4)
   2.3837e-06 prot_P40939 [extracellular] + pmet_HMR_3398 [mitochondria] -> 7 acetyl-CoA [mitochondria] + 5 FADH2 [mitochondria] + 6 H+ [mitochondria] + 6 NADH [mitochondria]
   Genes: HADHA

151. (No5)
   0.00012346 prot_P28330 [extracellular] + pmet_HMR_3398 [mitochondria] -> 7 acetyl-CoA [mitochondria] + 5 FADH2 [mitochondria] + 6 H+ [mitochondria] + 6 NADH [mitochondria]
   Genes: ACADL

152. (No6)
   1.4468e-05 prot_P11310 [extracellular] + pmet_HMR_3398 [mitochondria] -> 7 acetyl-CoA [mitochondria] + 5 FADH2 [mitochondria] + 6 H+ [mitochondria] + 6 NADH [mitochondria]
   Genes: ACADM

153. (No7)
   4.9017e-08 prot_P30084 [extracellular] + pmet_HMR_3398 [mitochondria] -> 7 acetyl-CoA [mitochondria] + 5 FADH2 [mitochondria] + 6 H+ [mitochondria] + 6 NADH [mitochondria]
   Genes: ECHS1

154. (No8)
   1.8769e-05 prot_P55084 [extracellular] + pmet_HMR_3398 [mitochondria] -> 7 acetyl-CoA [mitochondria] + 5 FADH2 [mitochondria] + 6 H+ [mitochondria] + 6 NADH [mitochondria]
   Genes: HADHB

155. (No9)
   9.1726e-07 prot_Q16836 [extracellular] + pmet_HMR_3398 [mitochondria] -> 7 acetyl-CoA [mitochondria] + 5 FADH2 [mitochondria] + 6 H+ [mitochondria] + 6 NADH [mitochondria]
   Genes: HADH

156. (No10)
   1.8769e-05 prot_P42765 [extracellular] + pmet_HMR_3398 [mitochondria] -> 7 acetyl-CoA [mitochondria] + 5 FADH2 [mitochondria] + 6 H+ [mitochondria] + 6 NADH [mitochondria]
   Genes: ACAA2

157. (No11)
   2.8637e-08 prot_Q9H845 [extracellular] + pmet_HMR_3398 [mitochondria] -> 7 acetyl-CoA [mitochondria] + 5 FADH2 [mitochondria] + 6 H+ [mitochondria] + 6 NADH [mitochondria]
   Genes: ACAD9

158. (arm)
   (13Z)-octadecenoyl-CoA + 8 CoA + 7 FAD + 8 H2O + 8 NAD+ -> pmet_HMR_3406  (mitochondria)
   Genes: ACAA1 or HSD17B10 or ACADVL or HADHA or ACADL or ACADM or ECHS1 or HADHB or HADH or ACAA2 or ACAD9

159. (No1)
   1.8769e-05 prot_P09110 [extracellular] + pmet_HMR_3406 [mitochondria] -> 9 acetyl-CoA [mitochondria] + 7 FADH2 [mitochondria] + 8 H+ [mitochondria] + 8 NADH [mitochondria]
   Genes: ACAA1

160. (No2)
   1.223e-06 prot_Q99714 [extracellular] + pmet_HMR_3406 [mitochondria] -> 9 acetyl-CoA [mitochondria] + 7 FADH2 [mitochondria] + 8 H+ [mitochondria] + 8 NADH [mitochondria]
   Genes: HSD17B10

161. (No3)
   6.825e-06 prot_P49748 [extracellular] + pmet_HMR_3406 [mitochondria] -> 9 acetyl-CoA [mitochondria] + 7 FADH2 [mitochondria] + 8 H+ [mitochondria] + 8 NADH [mitochondria]
   Genes: ACADVL

162. (No4)
   2.3837e-06 prot_P40939 [extracellular] + pmet_HMR_3406 [mitochondria] -> 9 acetyl-CoA [mitochondria] + 7 FADH2 [mitochondria] + 8 H+ [mitochondria] + 8 NADH [mitochondria]
   Genes: HADHA

163. (No5)
   0.00012346 prot_P28330 [extracellular] + pmet_HMR_3406 [mitochondria] -> 9 acetyl-CoA [mitochondria] + 7 FADH2 [mitochondria] + 8 H+ [mitochondria] + 8 NADH [mitochondria]
   Genes: ACADL

164. (No6)
   1.4468e-05 prot_P11310 [extracellular] + pmet_HMR_3406 [mitochondria] -> 9 acetyl-CoA [mitochondria] + 7 FADH2 [mitochondria] + 8 H+ [mitochondria] + 8 NADH [mitochondria]
   Genes: ACADM

165. (No7)
   4.9017e-08 prot_P30084 [extracellular] + pmet_HMR_3406 [mitochondria] -> 9 acetyl-CoA [mitochondria] + 7 FADH2 [mitochondria] + 8 H+ [mitochondria] + 8 NADH [mitochondria]
   Genes: ECHS1

166. (No8)
   1.8769e-05 prot_P55084 [extracellular] + pmet_HMR_3406 [mitochondria] -> 9 acetyl-CoA [mitochondria] + 7 FADH2 [mitochondria] + 8 H+ [mitochondria] + 8 NADH [mitochondria]
   Genes: HADHB

167. (No9)
   1.223e-06 prot_Q16836 [extracellular] + pmet_HMR_3406 [mitochondria] -> 9 acetyl-CoA [mitochondria] + 7 FADH2 [mitochondria] + 8 H+ [mitochondria] + 8 NADH [mitochondria]
   Genes: HADH

168. (No10)
   1.8769e-05 prot_P42765 [extracellular] + pmet_HMR_3406 [mitochondria] -> 9 acetyl-CoA [mitochondria] + 7 FADH2 [mitochondria] + 8 H+ [mitochondria] + 8 NADH [mitochondria]
   Genes: ACAA2